# Bacterial secretion system - Staphylococcus aureus RF122
KEGG pathway sab03070
Organism: Staphylococcus aureus RF122 (Prokaryotes > Bacteria > Bacilli > Staphylococcus)
Projected from a reference pathway through KEGG orthologs, so not all of it need apply to this organism.
Class: Environmental Information Processing > Membrane transport

Genes:
secF (SAB1506c): protein-export membrane protein [K12257]
secE (SAB0486): preprotein translocase subunit [K03073]
SAB0734: probable protein-export translocase membrane protein [K03075]
secA (SAB2102c): preprotein translocase subunit [K03076]
SAB2528c: probable membrane protein [K03076]
SAB1507c: probable exported protein [K03210]
SAB1974c: membrane-embedded lipoprotein precursor [K03217]
secA (SAB0705): preprotein translocase subunit [K03070; EC 7.4.2.8]
SAB1099: signal recognition particle protein [K03110]
ffh (SAB1101): signal recognition particle protein [K03106; EC 3.6.5.4]
SAB0297c: probable protein translocase subunit [K03116]
SAB0296c: sec-independent protein translocase protein [K03118]
